One subsystem of 698958.3 (emmamglass/Gardnerella_Pangenome), a genome-scale metabolic model of Gardnerella pickettii 00703Bmash: 4 reactions and 1 gene.
The model file names no subsystems; reactions are grouped by the subsystem or pathway that their identifiers have in BiGG, VMH, KEGG or MetaCyc, so a group may be only a fragment of its pathway.
The model names genes by KEGG entries, such as lmoi:VV02_08280. These are probably homologs, not this organism's own genes.

- (4S,7R)-4-Isopropenyl-7-methyl-2-oxo-oxepanone + H2O → (3S)-6-Hydroxy-3-isopropenyl-heptanoate + H+ in the cytosol. 4-isopropenyl-7-methyloxepan-2-one lactonohydrolase (EC 3.1.1.83), encoded by lmoi:VV02_08280.
- (3S,6S)-6-Isopropenyl-3-methyl-2-oxo-oxepanone → (5S)-6-Hydroxy-5-isopropenyl-2-methylhexanoate in the cytosol. Monoterpene Epsilon-Lactone Hydrolase (EC 3.1.1.83), encoded by lmoi:VV02_08280.
- (4R,7R)-4-Isopropenyl-7-methyl-2-oxo-oxepanone → (3R)-6-Hydroxy-3-isopropenyl-heptanoate in the cytosol. Monoterpene Epsilon-Lactone Hydrolase (EC 3.1.1.83), encoded by lmoi:VV02_08280.
- (3S,6R)-6-Isopropenyl-3-methyl-2-oxo-oxepanone → (5R)-6-Hydroxy-5-isopropenyl-2-methylhexanoate in the cytosol. Isopropenylmethyloxepan-2-One Lactonohydrolase (EC 3.1.1.83), encoded by lmoi:VV02_08280.

Subsystem: Limonene and pinene degradation